Lactobacillus amylolyticus strain L6 (Tjmoutinho/Lactobacillus): Reactions with no subsystem (part 1 of 2)
Organism: Lactobacillus amylolyticus
260 reactions and 171 genes.

1. isohexadecanoyl-lipoteichoic acid synthesis (n=24), linked, unsubstituted (rxn10297_c), EC 2.7.8.12
   24 CDPglycerol + Diglucosyl-1,2 diisohexadecanoylglycerol <-> 24 CMP + 24 H+ + Isohexadecanoyllipoteichoic acid (n=24), linked, unsubstituted  (cytosol)
   Genes: 83683_._3_._peg_._1101

2. isohexadecanoyl-lipoteichoic acid synthesis (n=24), unlinked, D-alanine substituted (rxn10324_c)
   24 ATP + 24 D-Alanine + Isohexadecanoyllipoteichoic acid (n=24), linked, unsubstituted -> 24 PPi + 24 AMP + 48 H+ + Isohexadecanoyllipoteichoic acid (n=24), linked, D-alanine substituted  (cytosol)
   Genes: 83683_._3_._peg_._1373

3. isohexadecanoyl-lipoteichoic acid synthesis (n=24), linked, glucose substituted (rxn10306_c), EC 2.4.1.52
   24 UDP-glucose + Isohexadecanoyllipoteichoic acid (n=24), linked, unsubstituted <-> 24 UDP + Isohexadecanoyllipoteichoic acid (n=24), linked, glucose substituted  (cytosol)
   Genes: 83683_._3_._peg_._1105

4. [Acyl-carrier-protein] acetyltransferase (rxn05457_c)
   CoA + Myristoyl-ACP <-> Myristoyl-CoA + ACP  (cytosol)
   Genes: 83683_._3_._peg_._1576

5. stearyl-ACP:[acyl-carrier-protein] transferase (rxn05459_c), EC 2.3.1.3
   CoA + H+ + Octodecanoyl-ACP <-> strcoa + ACP  (cytosol)
   Genes: 83683_._3_._peg_._1576

6. 13-methyl-tetra-decanoyl-ACP:[acyl-carrier-protein] transferase (rxn05453_c), EC 2.3.1.0
   CoA + 2 H+ + 13-methyl-tetra-decanoyl-ACP <-> fa3coa + ACP  (cytosol)
   Genes: 83683_._3_._peg_._1576

7. 2-methylbutanoyl-CoA:[acyl-carrier-protein] transferase (rxn05358_c), EC 2.3.1.0
   2-Methylbutyryl-CoA + ACP <-> CoA + H+ + 2-methylbutyryl-ACP  (cytosol)
   Genes: 83683_._3_._peg_._1576

8. 4-methyl-3-oxo-hexanoyl-ACP:malonyl-[acyl-carrier-protein] C-acyltransferase (decarboxylating) (rxn05359_c), EC 2.3.1.0
   Malonyl-acyl-carrierprotein- + 2-methylbutyryl-ACP -> CO2 + ACP + 4-methyl-3-oxo-hexanoyl-ACP  (cytosol)
   Genes: 83683_._3_._peg_._1574 and 83683_._3_._peg_._1578

9. 2-methylpropionyl-CoA:[acyl-carrier-protein] transferase (rxn05408_c), EC 2.3.1.0
   Isobutyryl-CoA + ACP <-> CoA + H+ + isobutyryl-ACP  (cytosol)
   Genes: 83683_._3_._peg_._1576

10. 2-methylpropionyl-ACP:malonyl-[acyl-carrier-protein] C-acyltransferase (decarboxylating) (rxn05409_c), EC 2.3.1.0
   Malonyl-acyl-carrierprotein- + isobutyryl-ACP -> CO2 + ACP + 4-methyl-3-oxo-pentanoyl-ACP  (cytosol)
   Genes: 83683_._3_._peg_._1574 and 83683_._3_._peg_._1578

11. 14-methyl-hexa-decanoyl-ACP:[acyl-carrier-protein] transferase (rxn05452_c), EC 2.3.1.0
   CoA + 2 H+ + 14-methyl-hexa-decanoyl-ACP <-> fa12coa + ACP  (cytosol)
   Genes: 83683_._3_._peg_._1576

12. anteisoheptadecanoyl-1-acylglycerol-3-phosphate O-acyltransferase (rxn10215_c), EC 2.3.1.51
   fa12coa + 1-anteisoheptadecanoyl-sn-glycerol 3-phosphate -> CoA + H+ + 1,2-dianteisoheptadecanoyl-sn-glycerol 3-phosphate  (cytosol)

13. anteisoheptadecanoyl-phosphatidate cytidylyltransferase (rxn10221_c), EC 2.7.7.41
   CTP + 1,2-dianteisoheptadecanoyl-sn-glycerol 3-phosphate <-> PPi + H+ + CDP-1,2-dianteisoheptadecanoylglycerol  (cytosol)
   Genes: 83683_._3_._peg_._571

14. anteisoheptadecanoyl-CDPdiacylglycerol:sn-glycerol-3-phosphate 3-phosphatidyltransferase (rxn10260_c), EC 2.7.8.5
   Glycerol-3-phosphate + CDP-1,2-dianteisoheptadecanoylglycerol <-> CMP + Dianteisoheptadecanoylphosphatidylglycerophosphate  (cytosol)
   Genes: 83683_._3_._peg_._956

15. anteisoheptadecanoyl-Phosphatidylglycerophosphate phosphohydrolase (rxn10266_c), EC 3.1.3.27
   H2O + Dianteisoheptadecanoylphosphatidylglycerophosphate -> Phosphate + H+ + Dianteisoheptadecanoylphosphatidylglycerol  (cytosol)

16. anteisoheptadecanoyl-cardiolipin synthase (rxn10338_c)
   2 Dianteisoheptadecanoylphosphatidylglycerol -> Glycerol + Anteisoheptadecanoylcardiolipin (B. subtilis)  (cytosol)

17. Glycerophosphodiester phosphodiesterase (Glycerophosphoglycerol) (rxn08669_c), EC 3.1.4.46
   H2O + Glycerophosphoglycerol <-> H+ + Glycerol-3-phosphate + Glycerol  (cytosol)
   Genes: 83683_._3_._peg_._1113 or 83683_._3_._peg_._98

18. isopentadecanoyl-CDPdiacylglycerol:sn-glycerol-3-phosphate 3-phosphatidyltransferase (rxn10262_c), EC 2.7.8.5
   Glycerol-3-phosphate + CDP-1,2-diisopentadecanoylglycerol <-> CMP + Diisopentadecanoylphosphatidylglycerophosphate  (cytosol)
   Genes: 83683_._3_._peg_._956

19. anteisopentadecanoyl-CDPdiacylglycerol:sn-glycerol-3-phosphate 3-phosphatidyltransferase (rxn10263_c), EC 2.7.8.5
   Glycerol-3-phosphate + CDP-1,2-dianteisopentadecanoylglycerol <-> CMP + Dianteisopentadecanoylphosphatidylglycerophosphate  (cytosol)
   Genes: 83683_._3_._peg_._956

20. Phosphatidylglycerol synthase (n-C16:0) (rxn09111_c), EC 2.7.8.5
   Glycerol-3-phosphate + CDP-1,2-dihexadecanoylglycerol <-> CMP + Phosphatidylglycerophosphate dihexadecanoyl  (cytosol)
   Genes: 83683_._3_._peg_._956

21. Phosphatidylglycerol synthase (n-C18:1) (rxn09114_c), EC 2.7.8.5
   Glycerol-3-phosphate + CDP-1,2-dioctadec-11-enoylglycerol <-> CMP + Phosphatidylglycerophosphate dioctadec-11-enoyl  (cytosol)
   Genes: 83683_._3_._peg_._956

22. isohexadecanoyl-CDPdiacylglycerol:sn-glycerol-3-phosphate 3-phosphatidyltransferase (rxn10264_c), EC 2.7.8.5
   Glycerol-3-phosphate + CDP-1,2-diisohexadecanoylglycerol <-> CMP + Diisohexadecanoylphosphatidylglycerophosphate  (cytosol)
   Genes: 83683_._3_._peg_._956

23. Phosphatidylglycerol synthase (n-C18:0) (rxn09113_c), EC 2.7.8.5
   Glycerol-3-phosphate + CDP-1,2-dioctadecanoylglycerol <-> CMP + Phosphatidylglycerophosphate dioctadecanoyl  (cytosol)
   Genes: 83683_._3_._peg_._956

24. Phosphatidylglycerol synthase (n-C14:1) (rxn09110_c), EC 2.7.8.5
   Glycerol-3-phosphate + CDP-1,2-ditetradec-7-enoylglycerol <-> CMP + Phosphatidylglycerophosphate ditetradec-7-enoyl  (cytosol)
   Genes: 83683_._3_._peg_._956

25. Phosphatidylglycerol synthase (n-C14:0) (rxn09109_c), EC 2.7.8.5
   Glycerol-3-phosphate + CDP-1,2-ditetradecanoylglycerol <-> CMP + Phosphatidylglycerophosphate ditetradecanoyl  (cytosol)
   Genes: 83683_._3_._peg_._956

26. isoheptadecanoyl-CDPdiacylglycerol:sn-glycerol-3-phosphate 3-phosphatidyltransferase (rxn10259_c), EC 2.7.8.5
   Glycerol-3-phosphate + CDP-1,2-diisoheptadecanoylglycerol <-> CMP + Diisoheptadecanoylphosphatidylglycerophosphate  (cytosol)
   Genes: 83683_._3_._peg_._956

27. isoheptadecanoyl-Phosphatidylglycerophosphate phosphohydrolase (rxn10265_c), EC 3.1.3.27
   H2O + Diisoheptadecanoylphosphatidylglycerophosphate -> Phosphate + H+ + Diisoheptadecanoylphosphatidylglycerol  (cytosol)

28. isoheptadecanoyl-cardiolipin synthase (rxn10337_c)
   2 Diisoheptadecanoylphosphatidylglycerol -> Glycerol + Isoheptadecanoylcardiolipin (B. subtilis)  (cytosol)

29. GramPositiveBiomass auto biomass (bio1)
   41.2914 ATP + 0.00793966 NAD + 0.00793966 NADP + 0.00793966 CoA + 0.00793966 FAD + 0.00793966 Pyridoxal phosphate + 0.00793966 S-Adenosyl-L-methionine + 0.261005 L-Glutamate + 0.00793966 Heme + 0.00793966 Mn2+ + 0.409331 Glycine + 0.00793966 Zn2+ + 0.267561 L-Alanine + 0.0424026 GTP + 0.323695 L-Lysine + 0.148326 L-Aspartate + 0.00793966 GSH + 0.00793966 Sulfate + 0.193398 L-Arginine + 0.0261242 CTP + 0.261005 L-Glutamine + 0.216753 L-Serine + 0.00793966 TPP + 0.00793966 Cu2+ + 0.113498 L-Methionine + 0.0282247 UTP + 0.00793966 Ca2+ + 0.0544956 L-Tryptophan + 0.176189 L-Phenylalanine + 41.257 H+ + 0.11104 L-Tyrosine + 0.056954 L-Cysteine + 0.00793966 Tetrahydrofolate + 0.00793966 Cl- + 0.34746 L-Leucine + 0.0165963 dATP + 0.00793966 Putrescine + 0.0819482 L-Histidine + 0.161028 L-Proline + 0.148326 L-Asparagine + 0.00793966 Co2+ + 0.307716 L-Valine + 0.186842 L-Threonine + 0.00793966 Calomide + 0.00793966 10-Formyltetrahydrofolate + 0.00793966 K+ + 0.00793966 Riboflavin + 0.0102803 dGTP + 0.00793966 Mg + 0.00793966 Spermidine + 0.270429 L-Isoleucine + 0.00793966 5-Methyltetrahydrofolate + 0.0102803 dCTP + 0.0165963 TTP + 0.00793966 Siroheme + 0.00180606 Bactoprenyl diphosphate + 0.00793966 Fe2+ + 0.00793966 fe3 + 0.00180606 tcam + 0.00793966 ACP + 0.00793966 2-Demethylmenaquinone 8 + 0.00793966 Menaquinone 8 + 0.00858713 phosphatidylethanolamine dioctadecanoyl + 0.00858713 Phosphatidylglycerol dioctadecanoyl + 0.00793966 Ubiquinone-8 + 0.00180606 Peptidoglycan polymer (n subunits) + 0.00180606 glycerol teichoic acid (n=45), linked, unsubstituted + 0.00180606 glycerol teichoic acid (n=45), linked, D-ala substituted + 0.00180606 glycerol teichoic acid (n=45), linked, glucose substituted + 0.00858713 Diisoheptadecanoylphosphatidylethanolamine + 0.00858713 Dianteisoheptadecanoylphosphatidylethanolamine + 0.00858713 Diisoheptadecanoylphosphatidylglycerol + 0.00858713 Dianteisoheptadecanoylphosphatidylglycerol + 0.00180606 Stearoyllipoteichoic acid (n=24), linked, unsubstituted + 0.00180606 Isoheptadecanoyllipoteichoic acid (n=24), linked, unsubstituted + 0.00180606 Anteisoheptadecanoyllipoteichoic acid (n=24), linked, unsubstituted + 0.00180606 Stearoyllipoteichoic acid (n=24), linked, glucose substituted + 0.00180606 Isoheptadecanoyllipoteichoic acid (n=24), linked, glucose substituted + 0.00180606 Anteisoheptadecanoyllipoteichoic acid (n=24), linked, glucose substituted + 0.00180606 Stearoyllipoteichoic acid (n=24), linked, N-acetyl-D-glucosamine + 0.00180606 Isoheptadecanoyllipoteichoic acid (n=24), linked, N-acetyl-D-glucosamine + 0.00180606 Anteisoheptadecanoyllipoteichoic acid (n=24), linked, N-acetyl-D-glucosamine + 0.00180606 Stearoyllipoteichoic acid (n=24), linked, D-alanine substituted + 0.00180606 Isoheptadecanoyllipoteichoic acid (n=24), linked, D-alanine substituted + 0.00180606 Anteisoheptadecanoyllipoteichoic acid (n=24), linked, D-alanine substituted + 0.00858713 Stearoylcardiolipin (B. subtilis) + 0.00858713 Isoheptadecanoylcardiolipin (B. subtilis) + 0.00858713 Anteisoheptadecanoylcardiolipin (B. subtilis) + Protein biosynthesis + DNA replication + RNA transcription -> 45.354 H2O + 41.257 ADP + 41.2491 Phosphate + 0.1849 PPi + 0.00793966 Dimethylbenzimidazole + 0.00793966 Cobinamide + Biomass + 0.00793966 apo-ACP + 0.00722423 Peptidoglycan polymer (n-1 subunits)  (cytosol)

30. Peptidoglycan subunit synthesis (rxn10199_c)
   Undecaprenyl-diphospho-N-acetylmuramoyl--N-acetylglucosamine-L-ala-D-glu-meso-2-6-diaminopimeloyl-D-ala-D-ala + Peptidoglycan polymer (n-1 subunits) <-> Bactoprenyl diphosphate + Peptidoglycan polymer (n subunits)  (cytosol)
   Genes: 83683_._3_._peg_._393 or 83683_._3_._peg_._683

31. Teichoic acid (unsubstituted) export (rxn10194_c), EC 3.6.3.40
   Prenol-45n teichoic acid + Peptidoglycan polymer (n-1 subunits) -> H+ + Undecaprenylphosphate + glycerol teichoic acid (n=45), linked, unsubstituted  (cytosol)

32. Teichoic acid (glucose substituted) export (rxn10195_c), EC 3.6.3.40
   Prenol-45n teichoic acid-glucose substituted + Peptidoglycan polymer (n-1 subunits) -> H+ + Undecaprenylphosphate + glycerol teichoic acid (n=45), linked, glucose substituted  (cytosol)

33. Teichoic acid (D-alanine substituted) export (rxn10196_c), EC 3.6.3.40
   Prenol-45n teichoic acid-alanine substituted + Peptidoglycan polymer (n-1 subunits) -> H+ + Undecaprenylphosphate + glycerol teichoic acid (n=45), linked, D-ala substituted  (cytosol)

34. isotetradecanoyl-CDPdiacylglycerol:sn-glycerol-3-phosphate 3-phosphatidyltransferase (rxn10261_c), EC 2.7.8.5
   Glycerol-3-phosphate + CDP-1,2-diisotetradecanoylglycerol <-> CMP + Diisotetradecanoylphosphatidylglycerophosphate  (cytosol)
   Genes: 83683_._3_._peg_._956

35. Phosphatidylglycerol synthase (n-C12:0) (rxn09108_c), EC 2.7.8.5
   Glycerol-3-phosphate + CDP-1,2-didodecanoylglycerol <-> CMP + Phosphatidylglycerophosphate didodecanoyl  (cytosol)
   Genes: 83683_._3_._peg_._956

36. Phosphatidylglycerol synthase (n-C16:1) (rxn09112_c), EC 2.7.8.5
   Glycerol-3-phosphate + CDP-1,2-dihexadec-9-enoylglycerol <-> CMP + Phosphatidylglycerophosphate dihexadec-9-enoyl  (cytosol)
   Genes: 83683_._3_._peg_._956

37. isoheptadecanoyl-glycerol-3-phosphate O-acyltransferase (rxn10205_c), EC 2.3.1.15
   Glycerol-3-phosphate + fa11coa -> CoA + 1-isoheptadecanoyl-sn-glycerol 3-phosphate  (cytosol)

38. isoheptadecanoyl-1-acylglycerol-3-phosphate O-acyltransferase (rxn10214_c), EC 2.3.1.51
   fa11coa + 1-isoheptadecanoyl-sn-glycerol 3-phosphate -> CoA + H+ + 1,2-diisoheptadecanoyl-sn-glycerol 3-phosphate  (cytosol)

39. isoheptadecanoyl-phosphatidate cytidylyltransferase (rxn10220_c), EC 2.7.7.41
   CTP + 1,2-diisoheptadecanoyl-sn-glycerol 3-phosphate <-> PPi + H+ + CDP-1,2-diisoheptadecanoylglycerol  (cytosol)
   Genes: 83683_._3_._peg_._571

40. isoheptadecanoyl-CDPdiacylglycerol-serine O-phosphatidyltransferase (rxn10226_c), EC 2.7.8.8
   L-Serine + CDP-1,2-diisoheptadecanoylglycerol -> CMP + 2 H+ + Diisoheptadecanoylphosphatidylserine  (cytosol)

41. isoheptadecanoyl-phosphatidylserine decarboxylase (rxn10232_c), EC 4.1.1.65
   2 H+ + Diisoheptadecanoylphosphatidylserine -> CO2 + Diisoheptadecanoylphosphatidylethanolamine  (cytosol)

42. isoheptadecanoyl-Diacylglycerol kinase (rxn10253_c), EC 2.7.1.107
   ADP + 1,2-diisoheptadecanoyl-sn-glycerol 3-phosphate -> ATP + 1,2-Diisoheptadecanoyl-sn-glycerol  (cytosol)

43. isoheptadecanoyl-UDP-glucosyltransferase (monoglucosyl) (rxn10283_c)
   UDP-glucose + 1,2-Diisoheptadecanoyl-sn-glycerol -> UDP + Monoglucosyl-1,2 diisoheptadecanoylglycerol  (cytosol)

44. isoheptadecanoyl-UDP-glucosyltransferase (diglucosyl) (rxn10274_c)
   UDP-glucose + Monoglucosyl-1,2 diisoheptadecanoylglycerol -> UDP + Diglucosyl-1,2 diisoheptadecanoylglycerol  (cytosol)

45. isoheptadecanoyl-lipoteichoic acid synthesis (n=24), linked, unsubstituted (rxn10292_c), EC 2.7.8.12
   24 CDPglycerol + Diglucosyl-1,2 diisoheptadecanoylglycerol <-> 24 CMP + 24 H+ + Isoheptadecanoyllipoteichoic acid (n=24), linked, unsubstituted  (cytosol)
   Genes: 83683_._3_._peg_._1101

46. isoheptadecanoyl-lipoteichoic acid synthesis (n=24), linked, glucose substituted (rxn10301_c), EC 2.4.1.52
   24 UDP-glucose + Isoheptadecanoyllipoteichoic acid (n=24), linked, unsubstituted <-> 24 UDP + Isoheptadecanoyllipoteichoic acid (n=24), linked, glucose substituted  (cytosol)
   Genes: 83683_._3_._peg_._1105

47. isoheptadecanoyl-lipoteichoic acid synthesis (n=24), unlinked, D-alanine substituted (rxn10319_c)
   24 ATP + 24 D-Alanine + Isoheptadecanoyllipoteichoic acid (n=24), linked, unsubstituted -> 24 PPi + 24 AMP + 48 H+ + Isoheptadecanoyllipoteichoic acid (n=24), linked, D-alanine substituted  (cytosol)
   Genes: 83683_._3_._peg_._1373

48. isoheptadecanoyl-lipoteichoic acid synthesis (n=24), linked, N-acetylglucosamine substituted (rxn10310_c), EC 2.7.8.-
   24 UDP-N-acetylglucosamine + Isoheptadecanoyllipoteichoic acid (n=24), linked, unsubstituted -> 24 UDP + Isoheptadecanoyllipoteichoic acid (n=24), linked, N-acetyl-D-glucosamine  (cytosol)

49. Lysophospholipase L2 (2-acylglycerophosphotidate, n-C18:0) (rxn08822_c), EC 3.1.1.5
   2 H+ + Glycerol-3-phosphate + ocdca -> H2O + 2-octadecanoyl-sn-glycerol 3-phosphate  (cytosol)

50. Phospholipase A1 (phosphatidate, n-C18:0) (periplasm) (rxn09128_c), EC 3.1.1.32
   H+ + ocdca + 2-octadecanoyl-sn-glycerol 3-phosphate -> H2O + 1,2-dioctadecanoyl-sn-glycerol 3-phosphate  (cytosol)

51. CDP-diacylglycerol synthetase (n-C18:0) (rxn08311_c), EC 2.7.7.41
   CTP + 1,2-dioctadecanoyl-sn-glycerol 3-phosphate <-> PPi + H+ + CDP-1,2-dioctadecanoylglycerol  (cytosol)
   Genes: 83683_._3_._peg_._571

52. Phosphatidate phosphatase (n-C18:0) (rxn09067_c), EC 3.1.3.4
   H2O + 1,2-dioctadecanoyl-sn-glycerol 3-phosphate -> Phosphate + H+ + 1,2-Diacyl-sn-glycerol dioctadecanoyl  (cytosol)

53. stearoyl-UDP-glucosyltransferase (monoglucosyl) (rxn10282_c)
   UDP-glucose + 1,2-Diacyl-sn-glycerol dioctadecanoyl -> UDP + Monoglucosyl-1,2 distearoylglycerol  (cytosol)

54. stearoyl-UDP-glucosyltransferase (diglucosyl) (rxn10273_c)
   UDP-glucose + Monoglucosyl-1,2 distearoylglycerol -> UDP + Diglucosyl-1,2 distearoylglycerol  (cytosol)

55. stearoyl-lipoteichoic acid synthesis (n=24), linked, unsubstituted (rxn10291_c), EC 2.7.8.12
   24 CDPglycerol + Diglucosyl-1,2 distearoylglycerol <-> 24 CMP + 24 H+ + Stearoyllipoteichoic acid (n=24), linked, unsubstituted  (cytosol)
   Genes: 83683_._3_._peg_._1101

56. stearoyl-lipoteichoic acid synthesis (n=24), linked, glucose substituted (rxn10300_c), EC 2.4.1.52
   24 UDP-glucose + Stearoyllipoteichoic acid (n=24), linked, unsubstituted <-> 24 UDP + Stearoyllipoteichoic acid (n=24), linked, glucose substituted  (cytosol)
   Genes: 83683_._3_._peg_._1105

57. stearoyl-lipoteichoic acid synthesis (n=24), unlinked, D-alanine substituted (rxn10318_c)
   24 ATP + 24 D-Alanine + Stearoyllipoteichoic acid (n=24), linked, unsubstituted -> 24 PPi + 24 AMP + 48 H+ + Stearoyllipoteichoic acid (n=24), linked, D-alanine substituted  (cytosol)
   Genes: 83683_._3_._peg_._1373

58. stearoyl-lipoteichoic acid synthesis (n=24), linked, N-acetylglucosamine substituted (rxn10309_c), EC 2.7.8.-
   24 UDP-N-acetylglucosamine + Stearoyllipoteichoic acid (n=24), linked, unsubstituted -> 24 UDP + Stearoyllipoteichoic acid (n=24), linked, N-acetyl-D-glucosamine  (cytosol)

59. anteisoheptadecanoyl-glycerol-3-phosphate O-acyltransferase (rxn10206_c), EC 2.3.1.15
   Glycerol-3-phosphate + fa12coa -> CoA + 1-anteisoheptadecanoyl-sn-glycerol 3-phosphate  (cytosol)

60. anteisoheptadecanoyl-CDPdiacylglycerol-serine O-phosphatidyltransferase (rxn10227_c), EC 2.7.8.8
   L-Serine + CDP-1,2-dianteisoheptadecanoylglycerol -> CMP + 2 H+ + Dianteisoheptadecanoylphosphatidylserine  (cytosol)

61. anteisoheptadecanoyl-phosphatidylserine decarboxylase (rxn10233_c), EC 4.1.1.65
   2 H+ + Dianteisoheptadecanoylphosphatidylserine -> CO2 + Dianteisoheptadecanoylphosphatidylethanolamine  (cytosol)

62. anteisoheptadecanoyl-Diacylglycerol kinase (rxn10254_c), EC 2.7.1.107
   ADP + 1,2-dianteisoheptadecanoyl-sn-glycerol 3-phosphate -> ATP + 1,2-Dianteisoheptadecanoyl-sn-glycerol  (cytosol)

63. anteisoheptadecanoyl-UDP-glucosyltransferase (monoglucosyl) (rxn10284_c)
   UDP-glucose + 1,2-Dianteisoheptadecanoyl-sn-glycerol -> UDP + Monoglucosyl-1,2 dianteisoheptadecanoylglycerol  (cytosol)

64. anteisoheptadecanoyl-UDP-glucosyltransferase (diglucosyl) (rxn10275_c)
   UDP-glucose + Monoglucosyl-1,2 dianteisoheptadecanoylglycerol -> UDP + Diglucosyl-1,2 dianteisoheptadecanoylglycerol  (cytosol)

65. anteisoheptadecanoyl-lipoteichoic acid synthesis (n=24), linked, unsubstituted (rxn10293_c), EC 2.7.8.12
   24 CDPglycerol + Diglucosyl-1,2 dianteisoheptadecanoylglycerol <-> 24 CMP + 24 H+ + Anteisoheptadecanoyllipoteichoic acid (n=24), linked, unsubstituted  (cytosol)
   Genes: 83683_._3_._peg_._1101

66. anteisoheptadecanoyl-lipoteichoic acid synthesis (n=24), linked, glucose substituted (rxn10302_c), EC 2.4.1.52
   24 UDP-glucose + Anteisoheptadecanoyllipoteichoic acid (n=24), linked, unsubstituted <-> 24 UDP + Anteisoheptadecanoyllipoteichoic acid (n=24), linked, glucose substituted  (cytosol)
   Genes: 83683_._3_._peg_._1105

67. anteisoheptadecanoyl-lipoteichoic acid synthesis (n=24), unlinked, D-alanine substituted (rxn10320_c)
   24 ATP + 24 D-Alanine + Anteisoheptadecanoyllipoteichoic acid (n=24), linked, unsubstituted -> 24 PPi + 24 AMP + 48 H+ + Anteisoheptadecanoyllipoteichoic acid (n=24), linked, D-alanine substituted  (cytosol)
   Genes: 83683_._3_._peg_._1373

68. anteisoheptadecanoyl-lipoteichoic acid synthesis (n=24), linked, N-acetylglucosamine substituted (rxn10311_c), EC 2.7.8.-
   24 UDP-N-acetylglucosamine + Anteisoheptadecanoyllipoteichoic acid (n=24), linked, unsubstituted -> 24 UDP + Anteisoheptadecanoyllipoteichoic acid (n=24), linked, N-acetyl-D-glucosamine  (cytosol)

69. 12-methyl-tetra-decanoyl-ACP:[acyl-carrier-protein] transferase (rxn05451_c), EC 2.3.1.0
   CoA + 2 H+ + 12-methyl-tetra-decanoyl-ACP <-> fa4coa + ACP  (cytosol)
   Genes: 83683_._3_._peg_._1576

70. 12-methyl-tridecanoyl-ACP:[acyl-carrier-protein] transferase (rxn05455_c), EC 2.3.1.0
   CoA + 2 H+ + 12-methyl-tridecanoyl-ACP <-> fa1coa + ACP  (cytosol)
   Genes: 83683_._3_._peg_._1576

71. 15-methyl-hexa-decanoyl-ACP:[acyl-carrier-protein] transferase (rxn05454_c), EC 2.3.1.0
   CoA + 2 H+ + 15-methyl-hexa-decanoyl-ACP <-> fa11coa + ACP  (cytosol)
   Genes: 83683_._3_._peg_._1576

72. 14-methyl-pentadecanoyl-ACP:[acyl-carrier-protein] transferase (rxn05456_c), EC 2.3.1.0
   CoA + 2 H+ + 14-methyl-pentadecanoyl-ACP <-> fa6coa + ACP  (cytosol)
   Genes: 83683_._3_._peg_._1576

73. 3-methylbutanoyl-CoA:[acyl-carrier-protein] transferase (rxn05383_c), EC 2.3.1.0
   Isovaleryl-CoA + ACP <-> CoA + H+ + isovaleryl-ACP  (cytosol)
   Genes: 83683_._3_._peg_._1576

74. 3-methylbutanoyl-ACP:malonyl-[acyl-carrier-protein] C-acyltransferase (decarboxylating) (rxn05384_c), EC 2.3.1.0
   Malonyl-acyl-carrierprotein- + isovaleryl-ACP -> CO2 + ACP + 5-methyl-3-oxo-hexanoyl-ACP  (cytosol)
   Genes: 83683_._3_._peg_._1574 and 83683_._3_._peg_._1578

75. 5-methyl-3-oxo-hexanoyl-ACP:NADP+ oxidoreductase (rxn05385_c), EC 1.1.1.0
   NADPH + H+ + 5-methyl-3-oxo-hexanoyl-ACP -> NADP + 5-methyl-3-hydroxy-hexanoyl-ACP  (cytosol)

76. 5-methyl-3-hydroxy-hexanoyl-ACP hydro-lyase (rxn05386_c), EC 4.2.1.0
   5-methyl-3-hydroxy-hexanoyl-ACP -> H2O + 5-methyl-trans-hex-2-enoyl-ACP  (cytosol)

77. 5-methyl-trans-hex-2-enoyl-ACP:NAD+ oxidoreductase (A-specific) (rxn05439_c), EC 1.3.1.0
   NADH + H+ + 5-methyl-trans-hex-2-enoyl-ACP -> NAD + 5-methyl-hexanoyl-ACP  (cytosol)
   Genes: 83683_._3_._peg_._1568

78. 5-methyl-hexanoyl-ACP:malonyl-[acyl-carrier-protein] C-acyltransferase (decarboxylating) (rxn05388_c), EC 2.3.1.0
   Malonyl-acyl-carrierprotein- + 5-methyl-hexanoyl-ACP -> CO2 + ACP + 7-methyl-3-oxo-octanoyl-ACP  (cytosol)
   Genes: 83683_._3_._peg_._1574 and 83683_._3_._peg_._1578

79. 7-methyl-3-oxo-octanoyl-ACP:NADP+ oxidoreductase (rxn05389_c), EC 1.1.1.0
   NADPH + H+ + 7-methyl-3-oxo-octanoyl-ACP -> NADP + 7-methyl-3-hydroxy-octanoyl-ACP  (cytosol)

80. 7-methyl-3-hydroxy-octanoyl-ACP hydro-lyase (rxn05390_c), EC 4.2.1.0
   7-methyl-3-hydroxy-octanoyl-ACP -> H2O + 7-methyl-trans-oct-2-enoyl-ACP  (cytosol)

81. 7-methyl-trans-oct-2-enoyl-ACP:NAD+ oxidoreductase (A-specific) (rxn05440_c), EC 1.3.1.0
   NADH + H+ + 7-methyl-trans-oct-2-enoyl-ACP -> NAD + 7-methyl-octanoyl-ACP  (cytosol)
   Genes: 83683_._3_._peg_._1568

82. 7-methyl-octanoyl-ACP:malonyl-[acyl-carrier-protein] C-acyltransferase (decarboxylating) (rxn05392_c), EC 2.3.1.0
   Malonyl-acyl-carrierprotein- + 7-methyl-octanoyl-ACP -> CO2 + ACP + 9-methyl-3-oxo-decanoyl-ACP  (cytosol)
   Genes: 83683_._3_._peg_._1574 and 83683_._3_._peg_._1578

83. 9-methyl-3-oxo-decanoyl-ACP:NADP+ oxidoreductase (rxn05393_c), EC 1.1.1.0
   NADPH + H+ + 9-methyl-3-oxo-decanoyl-ACP -> NADP + 9-methyl-3-hydroxy-decanoyl-ACP  (cytosol)

84. 9-methyl-3-hydroxy-decanoyl-ACP hydro-lyase (rxn05394_c), EC 4.2.1.0
   9-methyl-3-hydroxy-decanoyl-ACP -> H2O + 9-methyl-trans-dec-2-enoyl-ACP  (cytosol)

85. 9-methyl-trans-dec-2-enoyl-ACP:NAD+ oxidoreductase (A-specific) (rxn05441_c), EC 1.3.1.0
   NADH + H+ + 9-methyl-trans-dec-2-enoyl-ACP -> NAD + 9-methyl-decanoyl-ACP  (cytosol)
   Genes: 83683_._3_._peg_._1568

86. 9-methyl-decanoyl-ACP:malonyl-[acyl-carrier-protein] C-acyltransferase (decarboxylating) (rxn05396_c), EC 2.3.1.0
   Malonyl-acyl-carrierprotein- + 9-methyl-decanoyl-ACP -> CO2 + ACP + 11-methyl-3-oxo-dodecanoyl-ACP  (cytosol)
   Genes: 83683_._3_._peg_._1574 and 83683_._3_._peg_._1578

87. 11-methyl-3-oxo-dodecanoyl-ACP:NADP+ oxidoreductase (rxn05397_c), EC 1.1.1.0
   NADPH + H+ + 11-methyl-3-oxo-dodecanoyl-ACP -> NADP + 11-methyl-3-hydroxy-dodecanoyl-ACP  (cytosol)

88. 11-methyl-3-hydroxy-dodecanoyl-ACP hydro-lyase (rxn05398_c), EC 4.2.1.0
   11-methyl-3-hydroxy-dodecanoyl-ACP -> H2O + 11-methyl-trans-dodec-2-enoyl-ACP  (cytosol)

89. 11-methyl-trans-dodec-2-enoyl-ACP:NAD+ oxidoreductase (A-specific) (rxn05442_c), EC 1.3.1.0
   NADH + H+ + 11-methyl-trans-dodec-2-enoyl-ACP -> NAD + 11-methyl-dodecanoyl-ACP  (cytosol)
   Genes: 83683_._3_._peg_._1568

90. 11-methyl-dodecanoyl-ACP:malonyl-[acyl-carrier-protein] C-acyltransferase (decarboxylating) (rxn05400_c), EC 2.3.1.0
   Malonyl-acyl-carrierprotein- + 11-methyl-dodecanoyl-ACP -> CO2 + ACP + 13-methyl-3-oxo-tetra-decanoyl-ACP  (cytosol)
   Genes: 83683_._3_._peg_._1574 and 83683_._3_._peg_._1578

91. 13-methyl-3-oxo-tetra-decanoyl-ACP:NADP+ oxidoreductase (rxn05401_c), EC 1.1.1.0
   NADPH + H+ + 13-methyl-3-oxo-tetra-decanoyl-ACP -> NADP + 13-methyl-3-hydroxy-tetra-decanoyl-ACP  (cytosol)

92. 13-methyl-3-hydroxy-tetra-decanoyl-ACP hydro-lyase (rxn05402_c), EC 4.2.1.0
   13-methyl-3-hydroxy-tetra-decanoyl-ACP -> H2O + 13-methyl-trans-tetra-dec-2-enoyl-ACP  (cytosol)

93. 13-methyl-trans-tetra-dec-2-enoyl-ACP:NAD+ oxidoreductase (A-specific) (rxn05443_c), EC 1.3.1.0
   NADH + H+ + 13-methyl-trans-tetra-dec-2-enoyl-ACP -> NAD + 13-methyl-tetra-decanoyl-ACP  (cytosol)
   Genes: 83683_._3_._peg_._1568

94. 13-methyl-tetra-decanoyl-ACP:malonyl-[acyl-carrier-protein] C-acyltransferase (decarboxylating) (rxn05404_c), EC 2.3.1.0
   Malonyl-acyl-carrierprotein- + 13-methyl-tetra-decanoyl-ACP -> CO2 + ACP + 15-methyl-3-oxo-hexa-decanoyl-ACP  (cytosol)
   Genes: 83683_._3_._peg_._1574 and 83683_._3_._peg_._1578

95. 15-methyl-3-oxo-hexa-decanoyl-ACP:NADP+ oxidoreductase (rxn05405_c), EC 1.1.1.0
   NADPH + H+ + 15-methyl-3-oxo-hexa-decanoyl-ACP -> NADP + 15-methyl-3-hydroxy-hexa-decanoyl-ACP  (cytosol)

96. 15-methyl-3-hydroxy-hexa-decanoyl-ACP hydro-lyase (rxn05406_c), EC 4.2.1.0
   15-methyl-3-hydroxy-hexa-decanoyl-ACP -> H2O + 15-methyl-trans-hexa-dec-2-enoyl-ACP  (cytosol)

97. 15-methyl-trans-hexa-dec-2-enoyl-ACP:NAD+ oxidoreductase (A-specific) (rxn05444_c), EC 1.3.1.0
   NADH + H+ + 15-methyl-trans-hexa-dec-2-enoyl-ACP -> NAD + 15-methyl-hexa-decanoyl-ACP  (cytosol)
   Genes: 83683_._3_._peg_._1568

98. 4-methyl-3-oxo-hexanoyl-ACP:NADP+ oxidoreductase (rxn05360_c), EC 1.1.1.0
   NADPH + H+ + 4-methyl-3-oxo-hexanoyl-ACP -> NADP + 4-methyl-3-hydroxy-hexanoyl-ACP  (cytosol)

99. 4-methyl-3-hydroxy-hexanoyl-ACP hydro-lyase (rxn05361_c), EC 4.2.1.0
   4-methyl-3-hydroxy-hexanoyl-ACP -> H2O + 4-methyl-trans-hex-2-enoyl-ACP  (cytosol)

100. 4-methyl-trans-hex-2-enoyl-ACP:NAD+ oxidoreductase (A-specific) (rxn05433_c), EC 1.3.1.0
   NADH + H+ + 4-methyl-trans-hex-2-enoyl-ACP -> NAD + 4-methyl-hexanoyl-ACP  (cytosol)
   Genes: 83683_._3_._peg_._1568

101. 4-methyl-hexanoyl-ACP:malonyl-[acyl-carrier-protein] C-acyltransferase (decarboxylating) (rxn05363_c), EC 2.3.1.0
   Malonyl-acyl-carrierprotein- + 4-methyl-hexanoyl-ACP -> CO2 + ACP + 6-methyl-3-oxo-octanoyl-ACP  (cytosol)
   Genes: 83683_._3_._peg_._1574 and 83683_._3_._peg_._1578

102. 6-methyl-3-oxo-octanoyl-ACP:NADP+ oxidoreductase (rxn05364_c), EC 1.1.1.0
   NADPH + H+ + 6-methyl-3-oxo-octanoyl-ACP -> NADP + 6-methyl-3-hydroxy-octanoyl-ACP  (cytosol)

103. 6-methyl-3-hydroxy-octanoyl-ACP hydro-lyase (rxn05365_c), EC 4.2.1.0
   6-methyl-3-hydroxy-octanoyl-ACP -> H2O + 6-methyl-trans-oct-2-enoyl-ACP  (cytosol)

104. 6-methyl-trans-oct-2-enoyl-ACP:NAD+ oxidoreductase (A-specific) (rxn05434_c), EC 1.3.1.0
   NADH + H+ + 6-methyl-trans-oct-2-enoyl-ACP -> NAD + 6-methyl-octanoyl-ACP  (cytosol)
   Genes: 83683_._3_._peg_._1568

105. 6-methyl-octanoyl-ACP:malonyl-[acyl-carrier-protein] C-acyltransferase (decarboxylating) (rxn05367_c), EC 2.3.1.0
   Malonyl-acyl-carrierprotein- + 6-methyl-octanoyl-ACP -> CO2 + ACP + 8-methyl-3-oxo-decanoyl-ACP  (cytosol)
   Genes: 83683_._3_._peg_._1574 and 83683_._3_._peg_._1578

106. 8-methyl-3-oxo-decanoyl-ACP:NADP+ oxidoreductase (rxn05368_c), EC 1.1.1.0
   NADPH + H+ + 8-methyl-3-oxo-decanoyl-ACP -> NADP + 8-methyl-3-hydroxy-decanoyl-ACP  (cytosol)

107. 8-methyl-3-hydroxy-decanoyl-ACP hydro-lyase (rxn05369_c), EC 4.2.1.0
   8-methyl-3-hydroxy-decanoyl-ACP -> H2O + 8-methyl-trans-dec-2-enoyl-ACP  (cytosol)

108. 8-methyl-trans-dec-2-enoyl-ACP:NAD+ oxidoreductase (A-specific) (rxn05435_c), EC 1.3.1.0
   NADH + H+ + 8-methyl-trans-dec-2-enoyl-ACP -> NAD + 8-methyl-decanoyl-ACP  (cytosol)
   Genes: 83683_._3_._peg_._1568

109. 8-methyl-decanoyl-ACP:malonyl-[acyl-carrier-protein] C-acyltransferase (decarboxylating) (rxn05371_c), EC 2.3.1.0
   Malonyl-acyl-carrierprotein- + 8-methyl-decanoyl-ACP -> CO2 + ACP + 10-methyl-3-oxo-dodecanoyl-ACP  (cytosol)
   Genes: 83683_._3_._peg_._1574 and 83683_._3_._peg_._1578

110. 10-methyl-3-oxo-dodecanoyl-ACP:NADP+ oxidoreductase (rxn05372_c), EC 1.1.1.0
   NADPH + H+ + 10-methyl-3-oxo-dodecanoyl-ACP -> NADP + 10-methyl-3-hydroxy-dodecanoyl-ACP  (cytosol)

111. 10-methyl-3-hydroxy-dodecanoyl-ACP hydro-lyase (rxn05373_c), EC 4.2.1.0
   10-methyl-3-hydroxy-dodecanoyl-ACP -> H2O + 10-methyl-trans-dodec-2-enoyl-ACP  (cytosol)

112. 10-methyl-trans-dodec-2-enoyl-ACP:NAD+ oxidoreductase (A-specific) (rxn05436_c), EC 1.3.1.0
   NADH + H+ + 10-methyl-trans-dodec-2-enoyl-ACP -> NAD + 10-methyl-dodecanoyl-ACP  (cytosol)
   Genes: 83683_._3_._peg_._1568

113. 10-methyl-dodecanoyl-ACP:malonyl-[acyl-carrier-protein] C-acyltransferase (decarboxylating) (rxn05375_c), EC 2.3.1.0
   Malonyl-acyl-carrierprotein- + 10-methyl-dodecanoyl-ACP -> CO2 + ACP + 12-methyl-3-oxo-tetra-decanoyl-ACP  (cytosol)
   Genes: 83683_._3_._peg_._1574 and 83683_._3_._peg_._1578

114. 12-methyl-3-oxo-tetra-decanoyl-ACP:NADP+ oxidoreductase (rxn05376_c), EC 1.1.1.0
   NADPH + H+ + 12-methyl-3-oxo-tetra-decanoyl-ACP -> NADP + 12-methyl-3-hydroxy-tetra-decanoyl-ACP  (cytosol)

115. 12-methyl-3-hydroxy-tetra-decanoyl-ACP hydro-lyase (rxn05377_c), EC 4.2.1.0
   12-methyl-3-hydroxy-tetra-decanoyl-ACP -> H2O + 12-methyl-trans-tetra-dec-2-enoyl-ACP  (cytosol)

116. 12-methyl-trans-tetra-dec-2-enoyl-ACP:NAD+ oxidoreductase (A-specific) (rxn05437_c), EC 1.3.1.0
   NADH + H+ + 12-methyl-trans-tetra-dec-2-enoyl-ACP -> NAD + 12-methyl-tetra-decanoyl-ACP  (cytosol)
   Genes: 83683_._3_._peg_._1568

117. 12-methyl-tetra-decanoyl-ACP:malonyl-[acyl-carrier-protein] C-acyltransferase (decarboxylating) (rxn05379_c), EC 2.3.1.0
   Malonyl-acyl-carrierprotein- + 12-methyl-tetra-decanoyl-ACP -> CO2 + ACP + 14-methyl-3-oxo-hexa-decanoyl-ACP  (cytosol)
   Genes: 83683_._3_._peg_._1574 and 83683_._3_._peg_._1578

118. 14-methyl-3-oxo-hexa-decanoyl-ACP:NADP+ oxidoreductase (rxn05380_c), EC 1.1.1.0
   NADPH + H+ + 14-methyl-3-oxo-hexa-decanoyl-ACP -> NADP + 14-methyl-3-hydroxy-hexa-decanoyl-ACP  (cytosol)

119. 14-methyl-3-hydroxy-hexa-decanoyl-ACP hydro-lyase (rxn05381_c), EC 4.2.1.0
   14-methyl-3-hydroxy-hexa-decanoyl-ACP -> H2O + 14-methyl-trans-hexa-dec-2-enoyl-ACP  (cytosol)

120. 14-methyl-trans-hexa-dec-2-enoyl-ACP:NAD+ oxidoreductase (A-specific) (rxn05438_c), EC 1.3.1.0
   NADH + H+ + 14-methyl-trans-hexa-dec-2-enoyl-ACP -> NAD + 14-methyl-hexa-decanoyl-ACP  (cytosol)
   Genes: 83683_._3_._peg_._1568

121. DNA replication (rxn13783_c)
   -> DNA replication  (cytosol)
   Genes: (83683_._3_._peg_._1191 or 83683_._3_._peg_._743) and (83683_._3_._peg_._1711 or 83683_._3_._peg_._729) and 83683_._3_._peg_._1096 and 83683_._3_._peg_._2 and 83683_._3_._peg_._3 and 83683_._3_._peg_._316 and 83683_._3_._peg_._322 and 83683_._3_._peg_._427 and 83683_._3_._peg_._516 and 83683_._3_._peg_._537 and 83683_._3_._peg_._6 and 83683_._3_._peg_._7 and 83683_._3_._peg_._706 and 83683_._3_._peg_._707 and 83683_._3_._peg_._715 and 83683_._3_._peg_._736 and 83683_._3_._peg_._737 and 83683_._3_._peg_._778 and 83683_._3_._peg_._9